SRR9205603.asm1 (Gibbons-Lab/2021_microbiome_course_data): Alternate Carbon, Levulinate Metabolism
Organism: an organism or community that the file does not name
7 reactions and 2 genes.
The model file names no subsystems; reactions are grouped by the subsystem or pathway that their identifiers have in BiGG, VMH, KEGG or MetaCyc, so a group may be only a fragment of its pathway.

1. Levulinate CoA ligase
   4 Oxopentanoate + ATP + CoA → 4 Oxopentanoyl CoA + AMP + Diphosphate  (cytosol)
   Genes: k141_109_21

2. 4 Oxopentanoyl CoA 4 dehydrogenase (NAD)
   4 Oxopentanoyl CoA + H+ + NADH → 4 Hydroxypentanoyl CoA + NAD+  (cytosol)
   Genes: k141_126_60

3. 4 Hydroxypentanoyl CoA kinase
   4 Hydroxypentanoyl CoA + ATP → 4 Phosphooxypentanoyl CoA + ADP + H+  (cytosol)

4. 4 (Phosphooxy pentanoyl CoA mutase
   4 Phosphooxypentanoyl CoA → 3 Pentenoyl CoA + Phosphate  (cytosol)

5. 4 (Phosphooxy pentanoyl CoA mutase
   3 Pentenoyl CoA ⇌ 2 Pentenoyl CoA  (cytosol)

6. 4 (Phosphooxy pentanoyl CoA mutase
   2 Pentenoyl CoA + H2O → 3-Hydroxypentoyl-CoA  (cytosol)

7. 4 Oxopentanoyl CoA 4 dehydrogenase (NADP)
   4 Oxopentanoyl CoA + H+ + NADPH → 4 Hydroxypentanoyl CoA + NADP+  (cytosol)
   Genes: k141_126_60

Genes: k141_126_60, k141_109_21